A KEGG organism pathway
Organism: Gordonia sp. JH63 (Prokaryotes > Bacteria > Actinomycetota > Gordonia)
Derived from the reference map by orthology, which does not show that the pathway is active here.

[Reaction sequence 1 (genes listed for only part of it)]
1. D-Ribulose 5-phosphate + Formaldehyde => D-arabino-Hex-3-ulose 6-phosphate. Reaction R05338. No gene is listed for this step.
2. D-arabino-Hex-3-ulose 6-phosphate => D-Fructose 6-phosphate. Reaction R05339. No gene is listed for this step.
3. D-Fructose 6-phosphate => D-Fructose 1,6-bisphosphate. ATP + D-Fructose 6-phosphate <=> ADP + D-Fructose 1,6-bisphosphate (R00756, EC 2.7.1.11). Catalysed by ATP-dependent phosphofructokinase / diphosphate-dependent phosphofructokinase: GR168_15645.
4. D-Fructose 1,6-bisphosphate <=> D-Glyceraldehyde 3-phosphate. D-Fructose 1,6-bisphosphate <=> Glycerone phosphate + D-Glyceraldehyde 3-phosphate (R01068, EC 4.1.2.13). Catalysed by fructose-bisphosphate aldolase, class II: fbaA (GR168_19140).

[Further reactions]
- Glycine => L-Serine. 5,10-Methylenetetrahydrofolate + Glycine + H2O <=> Tetrahydrofolate + L-Serine (R00945, EC 2.1.2.1). Catalysed by glycine hydroxymethyltransferase: GR168_07745, GR168_09030.
- 2-Phospho-D-glycerate <=> Phosphoenolpyruvate. 2-Phospho-D-glycerate <=> Phosphoenolpyruvate + H2O (R00658, EC 4.2.1.11). Catalysed by enolase 1/2/3: GR168_07290.
- Phosphoenolpyruvate => Oxaloacetate. Orthophosphate + Oxaloacetate <=> H2O + Phosphoenolpyruvate + CO2 (R00345, EC 4.1.1.31). Catalysed by phosphoenolpyruvate carboxylase: GR168_11245.
- Oxaloacetate => (S)-Malate. (S)-Malate + NAD+ <=> Oxaloacetate + NADH + H+ (R00342, EC 1.1.1.37). Catalysed by malate dehydrogenase: GR168_13330.
- (2R)-3-Sulfolactate => 3-Sulfopyruvate. (2R)-3-Sulfolactate + NAD+ <=> 3-Sulfopyruvate + NADH + H+ (R07136, EC 1.1.1.37). Catalysed by malate dehydrogenase: GR168_13330.
- D-Fructose 1,6-bisphosphate => D-Fructose 6-phosphate. D-Fructose 1,6-bisphosphate + H2O <=> D-Fructose 6-phosphate + Orthophosphate (R00762, EC 3.1.3.11). Catalysed by fructose-1,6-bisphosphatase II: glpX (GR168_07790).
- L-Serine => 5,10-Methylenetetrahydromethanopterin. L-Serine + 5,6,7,8-Tetrahydromethanopterin <=> 5,10-Methylenetetrahydromethanopterin + Glycine + H2O (R09099, EC 2.1.2.1). Catalysed by glycine hydroxymethyltransferase: GR168_07745, GR168_09030.
- Formate => CO2. Formate + NAD+ <=> H+ + CO2 + NADH (R00519, EC 1.17.1.9). Catalysed by formate dehydrogenase major subunit: GR168_19435, GR168_19440; formate dehydrogenase iron-sulfur subunit: GR168_19445.
- Formaldehyde => Formate + Methanol. 2 Formaldehyde + H2O <=> Formate + Methanol (R00614, EC 1.2.98.1). Catalysed by formaldehyde dismutase / methanol dehydrogenase: mdo (GR168_09100).
- S-(Hydroxymethyl)glutathione => S-Formylglutathione. S-(Hydroxymethyl)glutathione + NAD+ <=> S-Formylglutathione + NADH + H+ (R06983, EC 1.1.1.284). Catalysed by S-(hydroxymethyl)glutathione dehydrogenase / alcohol dehydrogenase: GR168_15065.
- Methylamine => N-Methyl-L-glutamate. Methylamine + L-Glutamate <=> Ammonia + N-Methyl-L-glutamate (R01586, EC 2.1.1.21). Catalysed by methylamine---glutamate N-methyltransferase subunit A: GR168_22530; methylamine---glutamate N-methyltransferase subunit B: GR168_22525; methylamine---glutamate N-methyltransferase subunit C: GR168_22520.

The pathway described above: Methane metabolism - Gordonia sp. JH63
KEGG pathway goj00680
Class: Metabolism > Energy metabolism

[Modules complete in this genome]
- Serine biosynthesis, glycerate-3P => serine (M00020)
